# Pyruvate metabolism - Pseudomonas sp. UW4
KEGG pathway ppuu00620
Organism: Pseudomonas sp. UW4 (Prokaryotes > Bacteria > other Gammaproteobacteria > Pseudomonas)
Genes are placed on KEGG's reference pathway by orthology. The organism may not use every step.
Class: Metabolism > Carbohydrate metabolism

Pyruvate oxidation, pyruvate => acetyl-CoA (module M00307, complete in this genome)
1. Pyruvate + Thiamin diphosphate => 2-(alpha-Hydroxyethyl)thiamine diphosphate. Pyruvate + Thiamin diphosphate <=> 2-(alpha-Hydroxyethyl)thiamine diphosphate + CO2 (R00014, EC 1.2.4.1). Catalysed by pyruvate dehydrogenase E1 component: aceE1 (PputUW4_00395), aceE2 (PputUW4_04151).
2. 2-(alpha-Hydroxyethyl)thiamine diphosphate + Enzyme N6-(lipoyl)lysine <=> [Dihydrolipoyllysine-residue acetyltransferase] S-acetyldihydrolipoyllysine + Thiamin diphosphate (R03270, EC 1.2.4.1). Catalysed by pyruvate dehydrogenase E1 component: aceE1, aceE2.
3. [Dihydrolipoyllysine-residue acetyltransferase] S-acetyldihydrolipoyllysine <=> Acetyl-CoA + Enzyme N6-(dihydrolipoyl)lysine. Acetyl-CoA + Enzyme N6-(dihydrolipoyl)lysine <=> CoA + [Dihydrolipoyllysine-residue acetyltransferase] S-acetyldihydrolipoyllysine (R02569, EC 2.3.1.12). Catalysed by pyruvate dehydrogenase E2 component (dihydrolipoyllysine-residue acetyltransferase): aceF1 (PputUW4_00394), aceF2 (PputUW4_04150).
  Alternative to steps 1-3: Pyruvate => Acetyl-CoA. Pyruvate + CoA + NAD+ <=> Acetyl-CoA + CO2 + NADH + H+ (R00209, EC 1.2.1.104). Catalysed by pyruvate dehydrogenase E1 component: aceE1, aceE2; dihydrolipoyl dehydrogenase: lpdA1 (PputUW4_02965), lpdA3 (PputUW4_05411), lpdA2 (PputUW4_03799); pyruvate dehydrogenase E2 component (dihydrolipoyllysine-residue acetyltransferase): aceF1, aceF2.
4. Enzyme N6-(dihydrolipoyl)lysine <=> Enzyme N6-(lipoyl)lysine. Enzyme N6-(dihydrolipoyl)lysine + NAD+ <=> Enzyme N6-(lipoyl)lysine + NADH + H+ (R07618, EC 1.8.1.4). Catalysed by dihydrolipoyl dehydrogenase: lpdA1, lpdA3, lpdA2.

C4-dicarboxylic acid cycle, NADP - malic enzyme type (module M00172, partly present)
1. Phosphoenolpyruvate => Oxaloacetate. Orthophosphate + Oxaloacetate <=> H2O + Phosphoenolpyruvate + CO2 (R00345, EC 4.1.1.31). Catalysed by phosphoenolpyruvate carboxylase: ppc (PputUW4_01057).
2. Oxaloacetate <=> (S)-Malate. Reaction R00343. No gene is listed for this step.
3. (S)-Malate <=> Pyruvate + CO2. (S)-Malate + NADP+ <=> Pyruvate + CO2 + NADPH + H+ (R00216, EC 1.1.1.40). Catalysed by malate dehydrogenase (oxaloacetate-decarboxylating)(NADP+): maeB (PputUW4_00342).
4. Pyruvate <=> Phosphoenolpyruvate. Reaction R00206. No gene is listed for this step.

Further reactions
  Acetyl-CoA <=> Acetyl phosphate. Acetyl-CoA + Orthophosphate <=> CoA + Acetyl phosphate (R00230, EC 2.3.1.8). Catalysed by phosphate acetyltransferase: pta (PputUW4_00798).
  Pyruvate <=> Phosphoenolpyruvate. ATP + Pyruvate + H2O <=> AMP + Phosphoenolpyruvate + Orthophosphate (R00199, EC 2.7.9.2). Catalysed by pyruvate, water dikinase: ppsA (PputUW4_03653).
  Phosphoenolpyruvate => Pyruvate. ATP + Pyruvate <=> ADP + Phosphoenolpyruvate (R00200, EC 2.7.1.40). Catalysed by pyruvate kinase: pyk2 (PputUW4_04336), pyk1 (PputUW4_03823).
  Acetate <=> Acetyl-CoA. ATP + Acetate + CoA <=> ADP + Acetyl-CoA + Orthophosphate (R00229, EC 6.2.1.13). Catalysed by acetate---CoA ligase (ADP-forming): PputUW4_02750.
  Acetate <=> Acetyl adenylate. ATP + Acetate <=> Diphosphate + Acetyl adenylate (R00316, EC 6.2.1.1). Catalysed by acetyl-CoA synthetase: acsA2 (PputUW4_04183), PputUW4_02231, acsA3 (PputUW4_04635), PputUW4_02462, acsA1 (PputUW4_02570).
  Acetyl adenylate <=> Acetyl-CoA. Acetyl adenylate + CoA <=> AMP + Acetyl-CoA (R00236, EC 6.2.1.1). Catalysed by acetyl-CoA synthetase: acsA2, PputUW4_02231, acsA3, PputUW4_02462, acsA1.
  Acetyl-CoA => Acetoacetyl-CoA. 2 Acetyl-CoA <=> CoA + Acetoacetyl-CoA (R00238, EC 2.3.1.9). Catalysed by acetyl-CoA C-acetyltransferase: atoB (PputUW4_01994), PputUW4_01654, PputUW4_00575, PputUW4_03684, PputUW4_02464, PputUW4_01695, PputUW4_01593.
  Acetyl-CoA => (S)-Malate. (S)-Malate + CoA <=> Acetyl-CoA + H2O + Glyoxylate (R00472, EC 2.3.3.9). Catalysed by malate synthase: glcB (PputUW4_04990).
  Pyruvate => Oxaloacetate. ATP + Pyruvate + HCO3- <=> ADP + Orthophosphate + Oxaloacetate (R00344, EC 6.4.1.1). Catalysed by pyruvate carboxylase subunit A: pycA (PputUW4_05384); pyruvate carboxylase subunit B: pycB (PputUW4_05383).
  Oxaloacetate => Pyruvate. Oxaloacetate <=> Pyruvate + CO2 (R00217, EC 4.1.1.112). Catalysed by oxaloacetate decarboxylase: PputUW4_03216.
  Acetate <=> Acetyl-CoA. Succinyl-CoA + Acetate <=> Acetyl-CoA + Succinate (R10343, EC 2.8.3.18). Catalysed by succinyl-CoA:acetate CoA-transferase: cat1 (PputUW4_00103).
  Acetyl-CoA => Malonyl-CoA. ATP + Acetyl-CoA + HCO3- <=> ADP + Orthophosphate + Malonyl-CoA (R00742, EC 6.4.1.2). Catalysed by acetyl-CoA carboxylase, biotin carboxylase subunit: accC (PputUW4_00552); acetyl-CoA carboxylase carboxyl transferase subunit alpha: accA (PputUW4_01104); acetyl-CoA carboxylase carboxyl transferase subunit beta: accD (PputUW4_03441); acetyl-CoA carboxylase biotin carboxyl carrier protein: accB (PputUW4_00553).
  Acetyl-CoA => alpha-Isopropylmalate. alpha-Isopropylmalate + CoA <=> Acetyl-CoA + 3-Methyl-2-oxobutanoic acid + H2O (R01213, EC 2.3.3.13). Catalysed by 2-isopropylmalate synthase: leuA (PputUW4_00946).
  (R)-Lactate => Pyruvate. (R)-Lactate + Acceptor <=> Pyruvate + Reduced acceptor (R00297, EC 1.1.99.6). Catalysed by D-lactate dehydrogenase: PputUW4_00676.
  (R)-Lactate <=> Pyruvate. (R)-Lactate + NAD+ <=> Pyruvate + NADH + H+ (R00704, EC 1.1.1.28). Catalysed by D-lactate dehydrogenase: ldhA (PputUW4_04113).
  Oxaloacetate <=> Phosphoenolpyruvate. ATP + Oxaloacetate <=> ADP + Phosphoenolpyruvate + CO2 (R00341, EC 4.1.1.49). Catalysed by phosphoenolpyruvate carboxykinase (ATP): pckA (PputUW4_00211).
  Phosphoenolpyruvate => Pyruvate. Nucleoside triphosphate + Pyruvate <=> NDP + Phosphoenolpyruvate (R02320, EC 2.7.1.40). Catalysed by pyruvate kinase: pyk2, pyk1.
  (S)-Malate <=> Fumarate. (S)-Malate <=> Fumarate + H2O (R01082, EC 4.2.1.2). Catalysed by fumarate hydratase, class I: PputUW4_04340; fumarate hydratase, class II: fumC (PputUW4_01343).
  (S)-Malate <=> Oxaloacetate. (S)-Malate + FAD <=> Oxaloacetate + FADH2 (R01257, EC 1.1.5.4). Catalysed by malate dehydrogenase (quinone): mqo1 (PputUW4_02058), mqo2 (PputUW4_04558).
  Ethanol <=> Acetaldehyde. Ethanol + NADP+ <=> Acetaldehyde + NADPH + H+ (R00746, EC 1.1.1.2). Catalysed by alcohol/geraniol dehydrogenase (NADP+): PputUW4_03046.
  Acetaldehyde <=> Acetyl-CoA. Acetaldehyde + CoA + NAD+ <=> Acetyl-CoA + NADH + H+ (R00228, EC 1.2.1.10). Catalysed by acetaldehyde/propanal dehydrogenase: mhpF (PputUW4_01661).
  Acetaldehyde <=> Acetate. Acetaldehyde + NAD+ + H2O <=> Acetate + NADH + H+ (R00710, EC 1.2.1.3). Catalysed by aldehyde dehydrogenase (NAD+): PputUW4_02736, PputUW4_02747.
  Acetaldehyde <=> Acetate. Acetaldehyde + NADP+ + H2O <=> Acetate + NADPH + H+ (R00711, EC 1.2.1.-). Catalysed by aldehyde dehydrogenase: PputUW4_02942, aldA (PputUW4_04800), PputUW4_02572.
  Ethanol <=> Acetaldehyde. Ethanol + NAD+ <=> Acetaldehyde + NADH + H+ (R00754, EC 1.1.1.1). Catalysed by S-(hydroxymethyl)glutathione dehydrogenase / alcohol dehydrogenase: PputUW4_02083, PputUW4_01112.
  (R)-S-Lactoylglutathione => (R)-Lactate. (R)-S-Lactoylglutathione + H2O <=> Glutathione + (R)-Lactate (R01736, EC 3.1.2.6). Catalysed by hydroxyacylglutathione hydrolase: gloB (PputUW4_02881), PputUW4_04539.
  Methylglyoxal => Pyruvate. Methylglyoxal + NAD+ + H2O <=> Pyruvate + NADH + H+ (R00203, EC 1.2.1.22). Catalysed by lactaldehyde dehydrogenase / glycolaldehyde dehydrogenase: PputUW4_03426.
  (S)-Lactaldehyde => (S)-Lactate. (S)-Lactaldehyde + NAD+ + H2O <=> (S)-Lactate + NADH + H+ (R01446, EC 1.2.1.22). Catalysed by lactaldehyde dehydrogenase / glycolaldehyde dehydrogenase: PputUW4_03426.
  (R)-S-Lactoylglutathione <=> Methylglyoxal. (R)-S-Lactoylglutathione <=> Glutathione + Methylglyoxal (R02530, EC 4.4.1.5). Catalysed by lactoylglutathione lyase: gloA (PputUW4_02418).
  Ethanol <=> Acetaldehyde. Ethanol + 2 Ferricytochrome c <=> 2 Ferrocytochrome c + Acetaldehyde + 2 H+ (R05198, EC 1.1.2.8). Catalysed by alcohol dehydrogenase (cytochrome c): PputUW4_02943.

Other genes on the map
  PputUW4_00843: 2-hydroxyacid dehydrogenase [K00090; EC 1.1.1.79, 1.1.1.81, 1.1.1.215]

Compounds on the reference map, across all species
Pyruvate; Acetyl-CoA; Acetate; Oxaloacetate; Succinate; Formate; Thiamin diphosphate; Phosphoenolpyruvate; Malonyl-CoA; Acetaldehyde; Fumarate; (S)-Malate; (S)-Lactate; Acetyl phosphate; (R)-Lactate; Acetoacetyl-CoA; (S)-Lactaldehyde; Ethanol; Methylglyoxal; (R)-Lactaldehyde; (R)-2-Hydroxybutane-1,2,4-tricarboxylate; (R)-2-Ethylmalate; alpha-Isopropylmalate; Acetylenedicarboxylate; (R)-S-Lactoylglutathione; 2-Hydroxyethylenedicarboxylate; 2-(alpha-Hydroxyethyl)thiamine diphosphate; Acetyl adenylate; 2-Propylmalate; Enzyme N6-(lipoyl)lysine; Enzyme N6-(dihydrolipoyl)lysine; [Dihydrolipoyllysine-residue acetyltransferase] S-acetyldihydrolipoyllysine

Modules complete in this genome
  Pyruvate oxidation, pyruvate => acetyl-CoA (M00307)

Related pathways
  Glycolysis / Gluconeogenesis; Citrate cycle (TCA cycle); Fatty acid biosynthesis; Alanine, aspartate and glutamate metabolism; Glycine, serine and threonine metabolism; Valine, leucine and isoleucine biosynthesis; Lysine biosynthesis; Glyoxylate and dicarboxylate metabolism; Propanoate metabolism; Butanoate metabolism; Nicotinate and nicotinamide metabolism
